One subsystem of AGORA2 Bacillus cereus VD102, a genome-scale metabolic model of Bacillus cereus VD102, version 2.01: 24 reactions and 21 genes.

reaction | equation | compartment | EC | gene rule | PMID
Alpha-Amylase, Extracellular (Strch1 -> Strch2) | 8 H2O + starch, structure 1 (1,6-{7[1,4-Glc], 4[1,4-Glc]}) -> 8 D-glucose + starch, structure 2 (1,6-{2[1,4-Glc], [1,4-Glc]}) | extracellular space | - | - | -
Oligo-1, 6-Glucosidase (Strch2 ->Strch3), Extracellular | H2O + starch, structure 2 (1,6-{2[1,4-Glc], [1,4-Glc]}) -> D-glucose + Maltose | extracellular space | - | - | -
Alpha-Amylase, Extracellular (Glygn2 -> Glygn4) | glycogen, structure 2 (glycogenin-1,6-{7[1,4-Glc], 4[1,4-Glc]}) + 8 H2O -> 8 D-glucose + glycogen, structure 4 (glycogenin-1,6-{2[1,4-Glc], [1,4-Glc]}) | extracellular space | - | - | -
Oligo-1, 6-Glucosidase (Glygn4 -> Glygn5), Extracellular | glycogen, structure 4 (glycogenin-1,6-{2[1,4-Glc], [1,4-Glc]}) + H2O -> D-glucose + glycogen, structure 5 (glycogenin-2[1,4-Glc]) | extracellular space | - | - | -
Glucoamylase, Extracellular (Glygn5 -> Malt) | glycogen, structure 5 (glycogenin-2[1,4-Glc]) + H2O -> Tyr-194 of apo-glycogenin protein (primer for glycogen synthesis) + Maltose | extracellular space | - | - | -
1,4-beta-D-Glucan glucohydrolase | cellobiose + H2O -> 2 D-glucose | cytosol | 3.2.1.21 | IIK_RS28455 or IIK_RS19345 | -
beta-glucosidase (methyl-alpha-D-glucoside) | H2O + alpha-Methyl-D-glucoside <-> D-glucose + methanol | cytosol | 3.2.1.21 | IIK_RS19345 or IIK_RS28455 | -
beta-glucosidase | H2O + beta-Methylglucoside <-> D-glucose + methanol | cytosol | 3.2.1.21 | IIK_RS28455 or IIK_RS19345 | -
Sucrose:sucrose 1F-beta-D-fructosyltransferase | 2 Sucrose <-> 1F-beta-D-Fructosylsucrose + D-glucose | cytosol | - | WP_000658369.1 or IIK_RS21210 or WP_000222900.1 or IIK_RS01160 | -
Maltodextrin glucosidase (dextrin) | Dextrin + 5 H2O -> 6 D-glucose | cytosol | 3.2.1.20 | WP_000415194.1 or WP_001044728.1 or IIK_RS04850 | -
glycogen synthase (ADPGlc) | ADP alpha-D-glucoside(2-) -> ADP + Glycogen + H+ | cytosol | 2.4.1.21 | IIK_RS00145 | -
glycogen phosphorylase | Glycogen + phosphate -> D-Glucose 1-phosphate | cytosol | - | IIK_RS00150 or WP_000494086.1 | -
3 phospho D glyceroyl phosphate alpha D glucose 1 phosphate 6 phosphotransferase | 3-Phospho-D-glyceroyl phosphate + D-Glucose 1-phosphate -> 3-Phospho-D-glycerate + Alpha-D-Glucose 1,6-bisphosphate | cytosol | - | IIK_RS01635 | -
Glucose-1-phosphate cytidylyltransferase (EC 2.7.7.33) | CTP + D-Glucose 1-phosphate + H+ <-> CDPglucose + Diphosphate | cytosol | 2.7.7.33 | IIK_RS08085 or WP_000648797.1 | -
D Glucose 1 phosphate D glucose 1 phosphate 6 phosphotransferase irreversible | 2 D-Glucose 1-phosphate + H+ -> Alpha-D-Glucose 1,6-bisphosphate + D-glucose | cytosol | - | WP_001227482.1 | -
Isomaltose 6-alpha-D-glucanohydrolase | H2O + Isomaltose, Brachiose -> 2 D-glucose | cytosol | 3.2.1.10 | IIK_RS04850 or WP_000415194.1 or WP_001044728.1 | -
Maltodextrin glucosidase (maltoheptaose) | H2O + maltoheptaose -> D-glucose + Maltohexaose | cytosol | 3.2.1.1 | WP_001044728.1 or WP_000415194.1 or IIK_RS04850 | -
Maltodextrin glucosidase (maltohexaose) | H2O + Maltohexaose -> D-glucose + maltopentaose | cytosol | 3.2.1.1 | WP_001044728.1 or WP_000415194.1 or IIK_RS04850 | -
Maltodextrin glucosidase (maltopentaose) | H2O + maltopentaose -> D-glucose + Maltotetraose | cytosol | 3.2.1.1 | WP_000415194.1 or WP_001044728.1 or IIK_RS04850 | -
Maltodextrin glucosidase (maltotetraose) | H2O + Maltotetraose -> D-glucose + maltotriose | cytosol | 3.2.1.1 | WP_000415194.1 or WP_001044728.1 or IIK_RS04850 | -
Maltodextrin Glucosidase (Maltotriose) | H2O + maltotriose -> D-glucose + Maltose | cytosol | 3.2.1.20 | IIK_RS04850 or WP_000415194.1 or WP_001044728.1 | -
Alpha-Glucosidase | H2O + Maltose -> 2 D-glucose | cytosol | 3.2.1.20 | (WP_001044728.1 or WP_000415194.1 or IIK_RS04850) or IIK_RS22450 | -
maltose O-acetyltransferase | Acetyl-CoA + Maltose <-> Acetyl-maltose + CoA | cytosol | 2.3.1.79 | (WP_000845601.1 or IIK_RS08180) or IIK_RS11820 | -
trehalose-6-phosphate hydrolase | H2O + alpha,alpha-Trehalose 6-phosphate -> D-Glucose 6-phosphate + D-glucose | cytosol | 3.2.1.93 | IIK_RS21040 | -

Subsystem: Starch and sucrose metabolism